A KEGG organism pathway
Organism: Bradyrhizobium sp. NDS-1 (Prokaryotes > Bacteria > Alphaproteobacteria > Bradyrhizobium)
Projected from a reference pathway through KEGG orthologs, so not all of it need apply to this organism.
Only part of this genome's gene assignments is listed here.

Interactions and regulation (reference wiring, genes placed by orthology)
* Key: -> activation, -| inhibition, => induced expression, =| repressed expression, --- binding, -+- dissociation, ..> indirect effect, -/- lost interaction, ... state change.
* Sulfate/Thiosulfate is linked to cysT (relation type not given)
* Orthophosphate is linked to the complex of pstC + pstS (relation type not given)
* Nitrate/Nitrite/Cyanate is linked to ntrB (relation type not given)
* Orthophosphoric monoester is linked to the complex of phnC + phnE + phnD (relation type not given)
* L-Glutamate/L-Aspartate is linked to RX330_25845 [gltL] (relation type not given)
* Lipo-oligosaccharide is linked to nodI (relation type not given)
* Lipopolysaccharide is linked to the complex of lptB + lptG (relation type not given)
* Heme is linked to the complex of ccmA + ccmB (relation type not given)
* Maltose/Maltodextrin is linked to RX330_18425 [msmX]/RX330_23990 [msmX] (relation type not given)
* Galactose oligosaccharide/Cyclomaltodextrin/Maltodextrin is linked to RX330_18425 [msmX]/RX330_23990 [msmX] (relation type not given)
* L-Valine/L-Leucine/L-Isoleucine is linked to the complex of RX330_08650 [livG]/RX330_20165 [livG] + livM group (livM, RX330_07685 [livM], RX330_14785 [livM], RX330_34610 [livM]) + RX330_05020 [livK] group (RX330_05020 [livK], RX330_13295 [livK], RX330_15595 [livK], RX330_26690 [livK], RX330_32755 [livK]) (relation type not given)
* Melibiose/Raffinose/Isomaltotriose is linked to RX330_18425 [msmX]/RX330_23990 [msmX] (relation type not given)
* Mannitol/D-Sorbitol is linked to RX330_18425 [msmX]/RX330_23990 [msmX] (relation type not given)
* D-Methionine is linked to RX330_20080 [metN] (relation type not given)
* Urea is linked to the complex of urtC + urtB/RX330_03000 [urtB] (relation type not given)
* Sucrose/Maltose/alpha,alpha-Trehalose is linked to RX330_18425 [msmX]/RX330_23990 [msmX] (relation type not given)
* Cellobiose is linked to RX330_18425 [msmX]/RX330_23990 [msmX] (relation type not given)
* alpha-1,5-L-Arabinobiose/alpha-1,5-L-Arabinotriose/alpha-1,5-L-Arabinotetraose is linked to RX330_18425 [msmX]/RX330_23990 [msmX] (relation type not given)
* Chitobiose is linked to RX330_18425 [msmX]/RX330_23990 [msmX] (relation type not given)
* D-Glucose/D-Mannose is linked to the complex of RX330_18425 [msmX]/RX330_23990 [msmX] + RX330_18440 [gtsA] (relation type not given)
* AI-2/D-Ribose/D-Xylose is linked to RX330_34320 [rbsB] (relation type not given)
* D-Galactofuranose is linked to ytfQ (relation type not given)

Genes
* RX330_08650: ABC transporter ATP-binding protein [K01995]
* RX330_20165: branched-chain amino acid ABC transporter ATP-binding protein/permease [K01995]
* RX330_07685: branched-chain amino acid ABC transporter permease [K01998]
* livM (RX330_14585): high-affinity branched-chain amino acid ABC transporter permease LivM [K01998]
* RX330_14785: branched-chain amino acid ABC transporter permease [K01998]
* RX330_34610: branched-chain amino acid ABC transporter permease [K01998]
* RX330_05020: ABC transporter substrate-binding protein [K01999]
* RX330_13295: ABC transporter substrate-binding protein [K01999]
* RX330_15595: ABC transporter substrate-binding protein [K01999]
* RX330_26690: ABC transporter substrate-binding protein [K01999]
* RX330_32755: ABC transporter substrate-binding protein [K01999]
* pstC (RX330_34480): phosphate transport system permease protein [K02037]
* pstS (RX330_34485): phosphate transport system substrate-binding protein [K02040]
* phnC (RX330_33700): phosphonate transport system ATP-binding protein [K02041; EC 7.3.2.2]
* phnE (RX330_33685): phosphonate transport system permease protein [K02042]
* phnE (RX330_33690): phosphonate transport system permease protein [K02042]
* phnD (RX330_33695): phosphonate transport system substrate-binding protein [K02044]
* cysT (RX330_32090): sulfate/thiosulfate transport system permease protein [K02046]
* RX330_20080: methionine ABC transporter ATP-binding protein [K02071]
* ccmA (RX330_01840): heme exporter protein A [K02193; EC 7.6.2.5]
* ccmB (RX330_01835): heme exporter protein B [K02194]
* lptB (RX330_00550): lipopolysaccharide export system ATP-binding protein [K06861; EC 7.5.2.5]
* nodI (RX330_11725): lipooligosaccharide transport system ATP-binding protein [K09695]
* ftsE (RX330_04410): cell division transport system ATP-binding protein [K09812]
* RX330_25845: amino acid ABC transporter ATP-binding protein [K10004; EC 7.4.2.1]
* RX330_18425: ABC transporter ATP-binding protein [K10112; EC 7.5.2.-]
* RX330_23990: ABC transporter ATP-binding protein [K10112; EC 7.5.2.-]
* RX330_34320: sugar-binding protein [K10439]
* chvE (RX330_25265): putative multiple sugar transport system substrate-binding protein [K10546]
* mmsB (RX330_25255): putative multiple sugar transport system permease protein [K10547]
* mmsA (RX330_25260): putative multiple sugar transport system ATP-binding protein [K10548; EC 7.5.2.-]
* lptG (RX330_21925): lipopolysaccharide export system permease protein [K11720]
* RX330_03000: branched-chain amino acid ABC transporter permease [K11960]
* urtB (RX330_32255): urea ABC transporter permease subunit UrtB [K11960]
* urtB (RX330_35110): urea ABC transporter permease subunit UrtB [K11960]
* urtC (RX330_35105): urea ABC transporter permease subunit UrtC [K11961]
* RX330_32385: microcin C ABC transporter permease YejB [K13894]
* ntrB (RX330_14270): nitrate/nitrite transport system permease protein [K15577]
* ntrB (RX330_27180): nitrate/nitrite transport system permease protein [K15577]
* RX330_18440: ABC transporter substrate-binding protein [K17315]
* ytfQ (RX330_25305): galactofuranose transport system substrate-binding protein [K23508]

Name of this pathway: ABC transporters - Bradyrhizobium sp. NDS-1
KEGG pathway bran02010
Class: Environmental Information Processing > Membrane transport
